Pathway: Microbial metabolism in diverse environments - Vibrio sp. MA40-2
KEGG pathway via01120
Organism: Vibrio sp. MA40-2
Projected from a reference pathway through KEGG orthologs, so not all of it need apply to this organism.
Only part of this genome's gene assignments is listed here.
Class: Pathway map

[Pentose phosphate pathway, oxidative phase, glucose-6P => ribulose-5P (module M00006, partly present)]
1) beta-D-Glucose 6-phosphate <=> D-Glucono-1,5-lactone 6-phosphate. Reaction R02736 or R10907.
2) D-Glucono-1,5-lactone 6-phosphate <=> 6-Phospho-D-gluconate. Reaction R02035.
3) 6-Phospho-D-gluconate <=> D-Ribulose 5-phosphate. 6-Phospho-D-gluconate + NADP+ <=> D-Ribulose 5-phosphate + CO2 + NADPH + H+ (R01528, EC 1.1.1.44). Catalysed by 6-phosphogluconate dehydrogenase: gnd (ACLKML_01560). Alternatively: 6-Phospho-D-gluconate + NAD+ <=> D-Ribulose 5-phosphate + CO2 + NADH + H+ (R10221, EC 1.1.1.343). Catalysed by 6-phosphogluconate dehydrogenase: gnd.

[Further reactions]
- Acetyl-CoA <=> Malonyl-CoA. ATP + Acetyl-CoA + HCO3- <=> ADP + Orthophosphate + Malonyl-CoA (R00742, EC 6.4.1.2). Catalysed by acetyl-CoA carboxylase, biotin carboxylase subunit: accC (ACLKML_12895); acetyl-CoA carboxylase carboxyl transferase subunit beta: accD (ACLKML_07795).
- Propenoyl-CoA <=> Propanoyl-CoA. Propanoyl-CoA + NADP+ <=> Propenoyl-CoA + NADPH + H+ (R00919, EC 1.3.1.-). Catalysed by acrylyl-CoA reductase (NADPH): ACLKML_11865.
- Succinate <=> Fumarate. Quinone + Succinate <=> Hydroquinone + Fumarate (R02164, EC 1.3.5.1). Catalysed by succinate dehydrogenase flavoprotein subunit: frdA (ACLKML_10840); succinate dehydrogenase subunit D: frdD (ACLKML_10855).
- Acetoacetyl-CoA <=> Acetyl-CoA. 2 Acetyl-CoA <=> CoA + Acetoacetyl-CoA (R00238, EC 2.3.1.16). Catalysed by acetyl-CoA acyltransferase: fadI (ACLKML_07875), fadA (ACLKML_11860).
- Acetaldehyde <=> Acetyl-CoA. Acetaldehyde + CoA + NAD+ <=> Acetyl-CoA + NADH + H+ (R00228, EC 1.2.1.10). Catalysed by acetaldehyde dehydrogenase / alcohol dehydrogenase: adhE (ACLKML_07610).
- Phosphoenolpyruvate <=> Oxaloacetate. Orthophosphate + Oxaloacetate <=> H2O + Phosphoenolpyruvate + CO2 (R00345, EC 4.1.1.31). Catalysed by phosphoenolpyruvate carboxylase: ppc (ACLKML_13090).
- Succinate <=> Succinyl-CoA. ATP + Succinate + CoA <=> ADP + Orthophosphate + Succinyl-CoA (R00405, EC 6.2.1.5). Catalysed by succinyl-CoA synthetase alpha subunit: sucD (ACLKML_15860); succinyl-CoA synthetase beta subunit: sucC (ACLKML_15855).
- Isocitrate <=> cis-Aconitate. Isocitrate <=> cis-Aconitate + H2O (R01900, EC 4.2.1.3). Catalysed by aconitate hydratase 2 / 2-methylisocitrate dehydratase: acnB (ACLKML_14495).
- cis-Aconitate <=> Citrate. Citrate <=> cis-Aconitate + H2O (R01325, EC 4.2.1.3). Catalysed by aconitate hydratase 2 / 2-methylisocitrate dehydratase: acnB.
- 3-Phospho-D-glyceroyl phosphate <=> D-Glyceraldehyde 3-phosphate. D-Glyceraldehyde 3-phosphate + Orthophosphate + NAD+ <=> 3-Phospho-D-glyceroyl phosphate + NADH + H+ (R01061, EC 1.2.1.12). Catalysed by glyceraldehyde 3-phosphate dehydrogenase (phosphorylating): gap (ACLKML_07710).
- D-Glyceraldehyde 3-phosphate <=> Glycerone phosphate (R01015, EC 5.3.1.1). Catalysed by triosephosphate isomerase (TIM): tpiA (ACLKML_12990).
- 3-Oxoadipyl-CoA <=> Succinyl-CoA. Succinyl-CoA + Acetyl-CoA <=> CoA + 3-Oxoadipyl-CoA (R00829, EC 2.3.1.16). Catalysed by acetyl-CoA acyltransferase: fadI, fadA.
- Acetyl phosphate <=> Acetyl-CoA. Acetyl-CoA + Orthophosphate <=> CoA + Acetyl phosphate (R00230, EC 2.3.1.8). Catalysed by phosphate acetyltransferase: pta (ACLKML_16260).
- Acetate <=> Acetyl-CoA. ATP + Acetate + CoA <=> AMP + Diphosphate + Acetyl-CoA (R00235, EC 6.2.1.1). Catalysed by acetyl-CoA synthetase: acs (ACLKML_12910).
- L-Aspartate <=> 4-Phospho-L-aspartate. ATP + L-Aspartate <=> ADP + 4-Phospho-L-aspartate (R00480, EC 2.7.2.4). Catalysed by bifunctional aspartokinase / homoserine dehydrogenase 1: thrA (ACLKML_09685).
- D-Fructose 6-phosphate <=> D-Fructose 1,6-bisphosphate. ATP + D-Fructose 6-phosphate <=> ADP + D-Fructose 1,6-bisphosphate (R00756, EC 2.7.1.11). Catalysed by 6-phosphofructokinase 1: pfkA (ACLKML_12985).
- Sulfate <=> Adenylyl sulfate. ATP + Sulfate <=> Diphosphate + Adenylyl sulfate (R00529, EC 2.7.7.4). Catalysed by sulfate adenylyltransferase subunit 2: cysD (ACLKML_02440).
- Sulfite <=> Hydrogen sulfide. Hydrogen sulfide + 3 NADP+ + 3 H2O <=> Sulfite + 3 NADPH + 3 H+ (R00858, EC 1.8.1.2). Catalysed by sulfite reductase (NADPH) hemoprotein beta-component: cysI (ACLKML_13370).
- Nitrite <=> Nitrate. Nitrite + Acceptor + H2O <=> Nitrate + Reduced acceptor (R00798, EC 1.7.99.-). Catalysed by nitrate reductase (cytochrome): napA (ACLKML_05105).
- (Z)-But-2-ene-1,2,3-tricarboxylate <=> (2S,3R)-3-Hydroxybutane-1,2,3-tricarboxylate. (2S,3R)-3-Hydroxybutane-1,2,3-tricarboxylate <=> (Z)-But-2-ene-1,2,3-tricarboxylate + H2O (R04425, EC 4.2.1.99). Catalysed by aconitate hydratase 2 / 2-methylisocitrate dehydratase: acnB.
- Acetylene <=> Ethylene. Acetylene + Reduced ferredoxin + 2 H+ + ATP + H2O <=> Ethylene + Oxidized ferredoxin + ADP + Orthophosphate (R05496, EC 1.18.6.1). Catalysed by nitrogenase iron protein NifH: nifH (ACLKML_05160).
- Pyruvate <=> Phosphoenolpyruvate. ATP + Pyruvate <=> ADP + Phosphoenolpyruvate (R00200, EC 2.7.1.40). Catalysed by pyruvate kinase: pykF (ACLKML_13760).
- Pyruvate <=> Acetyl-CoA. Pyruvate + CoA + NAD+ <=> Acetyl-CoA + CO2 + NADH + H+ (R00209, EC 1.2.1.104). Catalysed by pyruvate dehydrogenase E1 component: aceE (ACLKML_14405).
- Pyruvate <=> Acetyl-CoA. Acetyl-CoA + Formate <=> CoA + Pyruvate (R00212, EC 2.3.1.54). Catalysed by formate C-acetyltransferase: pflB (ACLKML_19970).
- 2-Oxoglutarate <=> Succinyl-CoA. 2-Oxoglutarate + CoA + NAD+ <=> Succinyl-CoA + CO2 + NADH + H+ (R08549, EC 1.2.1.105). Catalysed by 2-oxoglutarate dehydrogenase E1 component: sucA (ACLKML_15845); 2-oxoglutarate dehydrogenase E2 component (dihydrolipoamide succinyltransferase): odhB (ACLKML_15850).
- L-Glutamate <=> L-Glutamyl-tRNA(Glu). tRNA(Glu) + L-Glutamate + ATP <=> L-Glutamyl-tRNA(Glu) + Diphosphate + AMP (R05578, EC 6.1.1.17). Catalysed by glutamyl-tRNA synthetase: gltX (ACLKML_15650).
- L-Glutamyl-tRNA(Glu) <=> (S)-4-Amino-5-oxopentanoate. L-Glutamyl-tRNA(Glu) + NADPH + H+ <=> (S)-4-Amino-5-oxopentanoate + tRNA(Glu) + NADP+ (R04109, EC 1.2.1.70). Catalysed by glutamyl-tRNA reductase: hemA (ACLKML_15570).
- Porphobilinogen <=> Hydroxymethylbilane. 4 Porphobilinogen + H2O <=> Hydroxymethylbilane + 4 Ammonia (R00084, EC 2.5.1.61). Catalysed by hydroxymethylbilane synthase: hemC (ACLKML_12390).
- L-Serine <=> O-Acetyl-L-serine. L-Serine + Acetyl-CoA <=> O-Acetyl-L-serine + CoA (R00586, EC 2.3.1.30). Catalysed by serine O-acetyltransferase: cysE (ACLKML_11050).
- 3-Oxopimeloyl-CoA <=> Glutaryl-CoA. 3-Oxopimeloyl-CoA + CoA <=> Glutaryl-CoA + Acetyl-CoA (R05586, EC 2.3.1.16). Catalysed by acetyl-CoA acyltransferase: fadI, fadA.
- 3'-Phosphoadenylyl sulfate <=> Adenylyl sulfate. 3'-Phosphoadenylyl sulfate + H2O <=> Adenylyl sulfate + Orthophosphate (R00508, EC 3.1.3.7). Catalysed by 3'(2'), 5'-bisphosphate nucleotidase: cysQ (ACLKML_11420).
- Nitrogen <=> Ammonia. 16 ATP + Nitrogen + 8 Reduced ferredoxin + 8 H+ + 16 H2O <=> 16 Orthophosphate + 16 ADP + 8 Oxidized ferredoxin + 2 Ammonia + Hydrogen (R05185, EC 1.18.6.1). Catalysed by nitrogenase iron protein NifH: nifH.
- Ethanol <=> Acetaldehyde. Ethanol + NAD+ <=> Acetaldehyde + NADH + H+ (R00754, EC 1.1.1.1). Catalysed by acetaldehyde dehydrogenase / alcohol dehydrogenase: adhE.
- D-Glucose 1-phosphate <=> alpha-D-Glucose 6-phosphate (R00959, EC 5.4.2.2). Catalysed by phosphoglucomutase: pgm (ACLKML_15805).
- Butanal <=> Butanoyl-CoA. Butanal + CoA + NAD+ <=> Butanoyl-CoA + NADH + H+ (R01172, EC 1.2.1.10). Catalysed by acetaldehyde dehydrogenase / alcohol dehydrogenase: adhE.
- L-Homoserine <=> O-Phospho-L-homoserine. ATP + L-Homoserine <=> ADP + O-Phospho-L-homoserine (R01771, EC 2.7.1.39). Catalysed by homoserine kinase: thrB (ACLKML_09680).
- L-Homoserine <=> L-Aspartate 4-semialdehyde. L-Homoserine + NAD+ <=> L-Aspartate 4-semialdehyde + NADH + H+ (R01773, EC 1.1.1.3). Catalysed by bifunctional aspartokinase / homoserine dehydrogenase 1: thrA.
- L-Homoserine <=> L-Aspartate 4-semialdehyde. L-Homoserine + NADP+ <=> L-Aspartate 4-semialdehyde + NADPH + H+ (R01775, EC 1.1.1.3). Catalysed by bifunctional aspartokinase / homoserine dehydrogenase 1: thrA.
- LL-2,6-Diaminoheptanedioate <=> meso-2,6-Diaminoheptanedioate (R02735, EC 5.1.1.7). Catalysed by diaminopimelate epimerase: dapF (ACLKML_12365).
- 7-Methyl-3-oxo-6-octenoyl-CoA <=> 5-Methylhex-4-enoyl-CoA + Acetyl-CoA. 7-Methyl-3-oxo-6-octenoyl-CoA + CoA <=> 5-Methylhex-4-enoyl-CoA + Acetyl-CoA (R08091, EC 2.3.1.16). Catalysed by acetyl-CoA acyltransferase: fadI, fadA.
- 5-Methyl-3-oxo-4-hexenoyl-CoA <=> 3-Methylcrotonyl-CoA. 5-Methyl-3-oxo-4-hexenoyl-CoA + CoA <=> 3-Methylcrotonyl-CoA + Acetyl-CoA (R08095, EC 2.3.1.16). Catalysed by acetyl-CoA acyltransferase: fadI, fadA.
- 2,3,4,5-Tetrahydrodipicolinate <=> (2S,4S)-4-Hydroxy-2,3,4,5-tetrahydrodipicolinate. 2,3,4,5-Tetrahydrodipicolinate + NAD+ + H2O <=> (2S,4S)-4-Hydroxy-2,3,4,5-tetrahydrodipicolinate + NADH + H+ (R04198, EC 1.17.1.8). Catalysed by 4-hydroxy-tetrahydrodipicolinate reductase: dapB (ACLKML_14190).
- 2,3,4,5-Tetrahydrodipicolinate <=> (2S,4S)-4-Hydroxy-2,3,4,5-tetrahydrodipicolinate. 2,3,4,5-Tetrahydrodipicolinate + NADP+ + H2O <=> (2S,4S)-4-Hydroxy-2,3,4,5-tetrahydrodipicolinate + NADPH + H+ (R04199, EC 1.17.1.8). Catalysed by 4-hydroxy-tetrahydrodipicolinate reductase: dapB.
- 2,3,4,5-Tetrahydrodipicolinate <=> N-Succinyl-2-L-amino-6-oxoheptanedioate. Succinyl-CoA + 2,3,4,5-Tetrahydrodipicolinate + H2O <=> CoA + N-Succinyl-2-L-amino-6-oxoheptanedioate (R04365, EC 2.3.1.117). Catalysed by 2,3,4,5-tetrahydropyridine-2,6-dicarboxylate N-succinyltransferase: dapD (ACLKML_15005).
- trans-3-Chloro-2-propene-1-ol <=> trans-3-Chloroallyl aldehyde. trans-3-Chloro-2-propene-1-ol + NAD+ <=> trans-3-Chloroallyl aldehyde + NADH + H+ (R05233, EC 1.1.1.1). Catalysed by acetaldehyde dehydrogenase / alcohol dehydrogenase: adhE.
- cis-3-Chloro-2-propene-1-ol <=> cis-3-Chloroallyl aldehyde. cis-3-Chloro-2-propene-1-ol + NAD+ <=> cis-3-Chloroallyl aldehyde + NADH + H+ (R05234, EC 1.1.1.1). Catalysed by acetaldehyde dehydrogenase / alcohol dehydrogenase: adhE.
- Benzoylacetyl-CoA <=> Benzoyl-CoA. Benzoylacetyl-CoA + CoA <=> Benzoyl-CoA + Acetyl-CoA (R05506, EC 2.3.1.16). Catalysed by acetyl-CoA acyltransferase: fadI, fadA.
- 1-Hydroxymethylnaphthalene <=> 1-Naphthaldehyde. 1-Hydroxymethylnaphthalene + NAD+ <=> 1-Naphthaldehyde + NADH + H+ (R06917, EC 1.1.1.1). Catalysed by acetaldehyde dehydrogenase / alcohol dehydrogenase: adhE.
- (2-Naphthyl)methanol <=> 2-Naphthaldehyde. (2-Naphthyl)methanol + NAD+ <=> 2-Naphthaldehyde + NADH + H+ (R06927, EC 1.1.1.1). Catalysed by acetaldehyde dehydrogenase / alcohol dehydrogenase: adhE.
- 3,24-Dioxocholest-4-en-26-oyl-CoA <=> 3-Oxochol-4-en-24-oyl-CoA. 3,24-Dioxocholest-4-en-26-oyl-CoA + CoA <=> 3-Oxochol-4-en-24-oyl-CoA + Propanoyl-CoA (R13467, EC 2.3.1.16). Catalysed by acetyl-CoA acyltransferase: fadI, fadA.
- 3,22-Dioxochol-4-en-24-oyl-CoA <=> 3-Oxopregnene-20-carboxyl-CoA. 3,22-Dioxochol-4-en-24-oyl-CoA + CoA <=> 3-Oxopregnene-20-carboxyl-CoA + Acetyl-CoA (R13471, EC 2.3.1.16). Catalysed by acetyl-CoA acyltransferase: fadI, fadA.
- 3-[(3aS,4S,5R,7aS)-5-Hydroxy-7a-methyl-1-oxooctahydro-1H-inden-4-yl]-3-oxopropanoyl-CoA <=> (3aS,4S,5R,7aS)-5-Hydroxy-7a-methyl-1-oxooctahydro-1H-indene-4-carboxyl-CoA + Acetyl-CoA. 3-[(3aS,4S,5R,7aS)-5-Hydroxy-7a-methyl-1-oxooctahydro-1H-inden-4-yl]-3-oxopropanoyl-CoA + CoA <=> (3aS,4S,5R,7aS)-5-Hydroxy-7a-methyl-1-oxooctahydro-1H-indene-4-carboxyl-CoA + Acetyl-CoA (R13479, EC 2.3.1.16). Catalysed by acetyl-CoA acyltransferase: fadI, fadA.
- 9-Carboxy-6-methyl-3,7-dioxononanoyl-CoA <=> 7-Carboxy-4-methyl-5-oxoheptanoyl-CoA. 9-Carboxy-6-methyl-3,7-dioxononanoyl-CoA + CoA <=> 7-Carboxy-4-methyl-5-oxoheptanoyl-CoA + Acetyl-CoA (R13483, EC 2.3.1.16). Catalysed by acetyl-CoA acyltransferase: fadI, fadA.

[Other genes on the map]
- prpB (ACLKML_18840): methylisocitrate lyase [K03417; EC 4.1.3.30]
- fdx (ACLKML_09185): ferredoxin, 2Fe-2S [K04755]

[Modules complete in this genome]
- Dissimilatory nitrate reduction, nitrate => ammonia (M00530)
